Pathway: Fatty acid biosynthesis - Corallococcus macrosporus DSM 14697
KEGG pathway mmas00061
Organism: Corallococcus macrosporus DSM 14697 (Prokaryotes > Bacteria > Myxococcota > Corallococcus)
Genes are placed on KEGG's reference pathway by orthology. The organism may not use every step.
Class: Metabolism > Lipid metabolism

Fatty acid biosynthesis, initiation (module M00082, complete in this genome):
Step 1: Acetyl-CoA <=> Malonyl-CoA. ATP + Acetyl-CoA + HCO3- <=> ADP + Orthophosphate + Malonyl-CoA (R00742, EC 6.4.1.2). Catalysed by acetyl-CoA carboxylase, biotin carboxylase subunit: MYMAC_005559, MYMAC_001142, MYMAC_005390; acetyl-CoA carboxylase carboxyl transferase subunit alpha: MYMAC_003948; acetyl-CoA carboxylase carboxyl transferase subunit beta: MYMAC_002668; acetyl-CoA carboxylase biotin carboxyl carrier protein: MYMAC_005560, MYMAC_005389.
Step 2: Malonyl-CoA => Malonyl-[acyl-carrier protein]. Malonyl-CoA + Acyl-carrier protein <=> CoA + Malonyl-[acyl-carrier protein] (R01626, EC 2.3.1.39). Catalysed by [acyl-carrier-protein] S-malonyltransferase: MYMAC_004669.
Step 3: From the substrate of step 1: Acetyl-CoA => Acetyl-[acyl-carrier protein]. Reaction R01624. No gene is listed for this step.
Step 4: Acetyl-[acyl-carrier protein] + Malonyl-[acyl-carrier protein] => Acetoacetyl-[acp]. Acetyl-[acyl-carrier protein] + Malonyl-[acyl-carrier protein] <=> Acetoacetyl-[acp] + CO2 + Acyl-carrier protein (R04355, EC 2.3.1.179, 2.3.1.41). Catalysed by 3-oxoacyl-[acyl-carrier-protein] synthase I: MYMAC_000273, MYMAC_006647, MYMAC_006703, MYMAC_006932, MYMAC_000089, MYMAC_006304, MYMAC_000834, MYMAC_007172; 3-oxoacyl-[acyl-carrier-protein] synthase II: MYMAC_004666, MYMAC_004219, MYMAC_005647.
  Alternative to steps 3-4: Acetyl-CoA + Malonyl-[acyl-carrier protein] => Acetoacetyl-[acp]. Acetyl-CoA + Malonyl-[acyl-carrier protein] <=> Acetoacetyl-[acp] + CoA + CO2 (R10707, EC 2.3.1.180). Catalysed by 3-oxoacyl-[acyl-carrier-protein] synthase III: MYMAC_000232, MYMAC_000869, MYMAC_007067, MYMAC_006944.

Further reactions:
  Acetoacetyl-[acp] <=> (3R)-3-Hydroxybutanoyl-[acyl-carrier protein]. (3R)-3-Hydroxybutanoyl-[acyl-carrier protein] + NADP+ <=> Acetoacetyl-[acp] + NADPH + H+ (R04533, EC 1.1.1.100). Catalysed by 3-oxoacyl-[acyl-carrier protein] reductase: MYMAC_004668, MYMAC_000220, MYMAC_004291, MYMAC_000937, MYMAC_006946.
  (3R)-3-Hydroxybutanoyl-[acyl-carrier protein] <=> But-2-enoyl-[acyl-carrier protein]. (3R)-3-Hydroxybutanoyl-[acyl-carrier protein] <=> But-2-enoyl-[acyl-carrier protein] + H2O (R04428, EC 4.2.1.59). Catalysed by 3-hydroxyacyl-[acyl-carrier-protein] dehydratase: MYMAC_004623.
  Butyryl-[acp] + Malonyl-[acyl-carrier protein] => 3-Oxohexanoyl-[acp]. Butyryl-[acp] + Malonyl-[acyl-carrier protein] <=> 3-Oxohexanoyl-[acp] + CO2 + Acyl-carrier protein (R04952, EC 2.3.1.179, 2.3.1.41). Catalysed by 3-oxoacyl-[acyl-carrier-protein] synthase I: MYMAC_000273, MYMAC_006647, MYMAC_006703, MYMAC_006932, MYMAC_000089, MYMAC_006304, MYMAC_000834, MYMAC_007172; 3-oxoacyl-[acyl-carrier-protein] synthase II: MYMAC_004666, MYMAC_004219, MYMAC_005647.
  3-Oxohexanoyl-[acp] <=> (3R)-3-Hydroxyhexanoyl-[acyl-carrier protein]. (3R)-3-Hydroxyhexanoyl-[acyl-carrier protein] + NADP+ <=> 3-Oxohexanoyl-[acp] + NADPH + H+ (R04953, EC 1.1.1.100). Catalysed by 3-oxoacyl-[acyl-carrier protein] reductase: MYMAC_004668, MYMAC_000220, MYMAC_004291, MYMAC_000937, MYMAC_006946.
  (3R)-3-Hydroxyhexanoyl-[acyl-carrier protein] <=> trans-Hex-2-enoyl-[acp]. (3R)-3-Hydroxyhexanoyl-[acyl-carrier protein] <=> trans-Hex-2-enoyl-[acp] + H2O (R04954, EC 4.2.1.59). Catalysed by 3-hydroxyacyl-[acyl-carrier-protein] dehydratase: MYMAC_004623.
  Hexanoyl-[acp] + Malonyl-[acyl-carrier protein] => 3-Oxooctanoyl-[acp]. Hexanoyl-[acp] + Malonyl-[acyl-carrier protein] <=> 3-Oxooctanoyl-[acp] + CO2 + Acyl-carrier protein (R04957, EC 2.3.1.179, 2.3.1.41). Catalysed by 3-oxoacyl-[acyl-carrier-protein] synthase I: MYMAC_000273, MYMAC_006647, MYMAC_006703, MYMAC_006932, MYMAC_000089, MYMAC_006304, MYMAC_000834, MYMAC_007172; 3-oxoacyl-[acyl-carrier-protein] synthase II: MYMAC_004666, MYMAC_004219, MYMAC_005647.
  3-Oxooctanoyl-[acp] <=> (3R)-3-Hydroxyoctanoyl-[acyl-carrier protein]. (3R)-3-Hydroxyoctanoyl-[acyl-carrier protein] + NADP+ <=> 3-Oxooctanoyl-[acp] + NADPH + H+ (R04536, EC 1.1.1.100). Catalysed by 3-oxoacyl-[acyl-carrier protein] reductase: MYMAC_004668, MYMAC_000220, MYMAC_004291, MYMAC_000937, MYMAC_006946.
  (3R)-3-Hydroxyoctanoyl-[acyl-carrier protein] <=> trans-Oct-2-enoyl-[acp]. (3R)-3-Hydroxyoctanoyl-[acyl-carrier protein] <=> trans-Oct-2-enoyl-[acp] + H2O (R04537, EC 4.2.1.59). Catalysed by 3-hydroxyacyl-[acyl-carrier-protein] dehydratase: MYMAC_004623.
  Octanoyl-[acp] + Malonyl-[acyl-carrier protein] => 3-Oxodecanoyl-[acp]. Octanoyl-[acp] + Malonyl-[acyl-carrier protein] <=> 3-Oxodecanoyl-[acp] + CO2 + Acyl-carrier protein (R04960, EC 2.3.1.179, 2.3.1.41). Catalysed by 3-oxoacyl-[acyl-carrier-protein] synthase I: MYMAC_000273, MYMAC_006647, MYMAC_006703, MYMAC_006932, MYMAC_000089, MYMAC_006304, MYMAC_000834, MYMAC_007172; 3-oxoacyl-[acyl-carrier-protein] synthase II: MYMAC_004666, MYMAC_004219, MYMAC_005647.
  3-Oxodecanoyl-[acp] <=> (3R)-3-Hydroxydecanoyl-[acyl-carrier protein]. (3R)-3-Hydroxydecanoyl-[acyl-carrier protein] + NADP+ <=> 3-Oxodecanoyl-[acp] + NADPH (R04534, EC 1.1.1.100). Catalysed by 3-oxoacyl-[acyl-carrier protein] reductase: MYMAC_004668, MYMAC_000220, MYMAC_004291, MYMAC_000937, MYMAC_006946.
  (3R)-3-Hydroxydecanoyl-[acyl-carrier protein] <=> trans-Dec-2-enoyl-[acp]. (3R)-3-Hydroxydecanoyl-[acyl-carrier protein] <=> trans-Dec-2-enoyl-[acp] + H2O (R04535, EC 4.2.1.59). Catalysed by 3-hydroxyacyl-[acyl-carrier-protein] dehydratase: MYMAC_004623.
  Decanoyl-[acp] + Malonyl-[acyl-carrier protein] => 3-Oxododecanoyl-[acp]. Decanoyl-[acp] + Malonyl-[acyl-carrier protein] <=> 3-Oxododecanoyl-[acp] + CO2 + Acyl-carrier protein (R04963, EC 2.3.1.179, 2.3.1.41). Catalysed by 3-oxoacyl-[acyl-carrier-protein] synthase I: MYMAC_000273, MYMAC_006647, MYMAC_006703, MYMAC_006932, MYMAC_000089, MYMAC_006304, MYMAC_000834, MYMAC_007172; 3-oxoacyl-[acyl-carrier-protein] synthase II: MYMAC_004666, MYMAC_004219, MYMAC_005647.
  3-Oxododecanoyl-[acp] <=> (3R)-3-Hydroxydodecanoyl-[acyl-carrier protein]. (3R)-3-Hydroxydodecanoyl-[acyl-carrier protein] + NADP+ <=> 3-Oxododecanoyl-[acp] + NADPH + H+ (R04964, EC 1.1.1.100). Catalysed by 3-oxoacyl-[acyl-carrier protein] reductase: MYMAC_004668, MYMAC_000220, MYMAC_004291, MYMAC_000937, MYMAC_006946.
  (3R)-3-Hydroxydodecanoyl-[acyl-carrier protein] <=> trans-Dodec-2-enoyl-[acp]. (3R)-3-Hydroxydodecanoyl-[acyl-carrier protein] <=> trans-Dodec-2-enoyl-[acp] + H2O (R04965, EC 4.2.1.59). Catalysed by 3-hydroxyacyl-[acyl-carrier-protein] dehydratase: MYMAC_004623.
  Dodecanoyl-[acyl-carrier protein] + Malonyl-[acyl-carrier protein] => 3-Oxotetradecanoyl-[acp]. Dodecanoyl-[acyl-carrier protein] + Malonyl-[acyl-carrier protein] <=> 3-Oxotetradecanoyl-[acp] + CO2 + Acyl-carrier protein (R04726, EC 2.3.1.179, 2.3.1.41). Catalysed by 3-oxoacyl-[acyl-carrier-protein] synthase I: MYMAC_000273, MYMAC_006647, MYMAC_006703, MYMAC_006932, MYMAC_000089, MYMAC_006304, MYMAC_000834, MYMAC_007172; 3-oxoacyl-[acyl-carrier-protein] synthase II: MYMAC_004666, MYMAC_004219, MYMAC_005647.
  3-Oxotetradecanoyl-[acp] <=> (3R)-3-Hydroxytetradecanoyl-[acyl-carrier protein]. (3R)-3-Hydroxytetradecanoyl-[acyl-carrier protein] + NADP+ <=> 3-Oxotetradecanoyl-[acp] + NADPH + H+ (R04566, EC 1.1.1.100). Catalysed by 3-oxoacyl-[acyl-carrier protein] reductase: MYMAC_004668, MYMAC_000220, MYMAC_004291, MYMAC_000937, MYMAC_006946.
  (3R)-3-Hydroxytetradecanoyl-[acyl-carrier protein] <=> trans-Tetradec-2-enoyl-[acp]. (3R)-3-Hydroxytetradecanoyl-[acyl-carrier protein] <=> trans-Tetradec-2-enoyl-[acp] + H2O (R04568, EC 4.2.1.59). Catalysed by 3-hydroxyacyl-[acyl-carrier-protein] dehydratase: MYMAC_004623.
  Tetradecanoyl-[acp] + Malonyl-[acyl-carrier protein] => 3-Oxohexadecanoyl-[acp]. Tetradecanoyl-[acp] + Malonyl-[acyl-carrier protein] <=> 3-Oxohexadecanoyl-[acp] + CO2 + Acyl-carrier protein (R04968, EC 2.3.1.179, 2.3.1.41). Catalysed by 3-oxoacyl-[acyl-carrier-protein] synthase I: MYMAC_000273, MYMAC_006647, MYMAC_006703, MYMAC_006932, MYMAC_000089, MYMAC_006304, MYMAC_000834, MYMAC_007172; 3-oxoacyl-[acyl-carrier-protein] synthase II: MYMAC_004666, MYMAC_004219, MYMAC_005647.
  3-Oxohexadecanoyl-[acp] <=> (3R)-3-Hydroxypalmitoyl-[acyl-carrier protein]. (3R)-3-Hydroxypalmitoyl-[acyl-carrier protein] + NADP+ <=> 3-Oxohexadecanoyl-[acp] + NADPH + H+ (R04543, EC 1.1.1.100). Catalysed by 3-oxoacyl-[acyl-carrier protein] reductase: MYMAC_004668, MYMAC_000220, MYMAC_004291, MYMAC_000937, MYMAC_006946.
  (3R)-3-Hydroxypalmitoyl-[acyl-carrier protein] <=> trans-Hexadec-2-enoyl-[acp]. (3R)-3-Hydroxypalmitoyl-[acyl-carrier protein] <=> trans-Hexadec-2-enoyl-[acp] + H2O (R04544, EC 4.2.1.59). Catalysed by 3-hydroxyacyl-[acyl-carrier-protein] dehydratase: MYMAC_004623.
  Hexadecanoic acid => Palmitoyl-CoA. ATP + Hexadecanoic acid + CoA <=> AMP + Palmitoyl-CoA + Diphosphate (R01280, EC 6.2.1.3). Catalysed by long-chain-fatty-acid---CoA ligase: MYMAC_002908, MYMAC_002498, MYMAC_001644, MYMAC_003459.
  Acyl-[acyl-carrier protein] + Malonyl-[acyl-carrier protein] => 3-Oxoacyl-[acyl-carrier protein]. Acyl-[acyl-carrier protein] + Malonyl-[acyl-carrier protein] <=> 3-Oxoacyl-[acyl-carrier protein] + CO2 + Acyl-carrier protein (R02768, EC 2.3.1.179, 2.3.1.41). Catalysed by 3-oxoacyl-[acyl-carrier-protein] synthase I: MYMAC_000273, MYMAC_006647, MYMAC_006703, MYMAC_006932, MYMAC_000089, MYMAC_006304, MYMAC_000834, MYMAC_007172; 3-oxoacyl-[acyl-carrier-protein] synthase II: MYMAC_004666, MYMAC_004219, MYMAC_005647.
  3-Oxoacyl-[acyl-carrier protein] <=> (3R)-3-Hydroxyacyl-[acyl-carrier protein]. (3R)-3-Hydroxyacyl-[acyl-carrier protein] + NADP+ <=> 3-Oxoacyl-[acyl-carrier protein] + NADPH + H+ (R02767, EC 1.1.1.100). Catalysed by 3-oxoacyl-[acyl-carrier protein] reductase: MYMAC_004668, MYMAC_000220, MYMAC_004291, MYMAC_000937, MYMAC_006946.
  (3R)-3-Hydroxyacyl-[acyl-carrier protein] <=> trans-2,3-Dehydroacyl-[acyl-carrier protein]. (3R)-3-Hydroxyacyl-[acyl-carrier protein] <=> trans-2,3-Dehydroacyl-[acyl-carrier protein] + H2O (R10208, EC 4.2.1.59). Catalysed by 3-hydroxyacyl-[acyl-carrier-protein] dehydratase: MYMAC_004623.
  Hexadecanoyl-[acp] + Malonyl-[acyl-carrier protein] => 3-Oxostearoyl-[acp]. Hexadecanoyl-[acp] + Malonyl-[acyl-carrier protein] <=> 3-Oxostearoyl-[acp] + Acyl-carrier protein + CO2 (R07762, EC 2.3.1.179, 2.3.1.41). Catalysed by 3-oxoacyl-[acyl-carrier-protein] synthase I: MYMAC_000273, MYMAC_006647, MYMAC_006703, MYMAC_006932, MYMAC_000089, MYMAC_006304, MYMAC_000834, MYMAC_007172; 3-oxoacyl-[acyl-carrier-protein] synthase II: MYMAC_004666, MYMAC_004219, MYMAC_005647.
  3-Oxostearoyl-[acp] <=> (3R)-3-Hydroxyoctadecanoyl-[acyl-carrier protein]. 3-Oxostearoyl-[acp] + NADPH + H+ <=> (3R)-3-Hydroxyoctadecanoyl-[acyl-carrier protein] + NADP+ (R07763, EC 1.1.1.100). Catalysed by 3-oxoacyl-[acyl-carrier protein] reductase: MYMAC_004668, MYMAC_000220, MYMAC_004291, MYMAC_000937, MYMAC_006946.
  (3R)-3-Hydroxyoctadecanoyl-[acyl-carrier protein] <=> (2E)-Octadecenoyl-[acp]. (3R)-3-Hydroxyoctadecanoyl-[acyl-carrier protein] <=> (2E)-Octadecenoyl-[acp] + H2O (R07764, EC 2.3.1.-, 4.2.1.-). Catalysed by 3-hydroxyacyl-[acyl-carrier-protein] dehydratase: MYMAC_004623.
  Long-chain fatty acid => Long-chain acyl-CoA. ATP + Long-chain fatty acid + CoA <=> AMP + Diphosphate + Long-chain acyl-CoA (R00390, EC 6.2.1.3). Catalysed by long-chain-fatty-acid---CoA ligase: MYMAC_002908, MYMAC_002498, MYMAC_001644, MYMAC_003459.

Compounds on the reference map, across all species:
Acetyl-CoA; Malonyl-CoA; Palmitoyl-CoA; Acyl-[acyl-carrier protein]; Acyl-carrier protein; Hexadecanoic acid; Malonate; Long-chain fatty acid; 3-Oxoacyl-[acyl-carrier protein]; trans-2,3-Dehydroacyl-[acyl-carrier protein]; (9Z)-Octadecenoic acid; Oleoyl-[acyl-carrier protein]; Malonyl-[acyl-carrier protein]; (3R)-3-Hydroxyacyl-[acyl-carrier protein]; Octadecanoic acid; Decanoic acid; Dodecanoic acid; Long-chain acyl-CoA; Acetyl-[acyl-carrier protein]; Octadecanoyl-[acyl-carrier protein]; cis-Dec-3-enoyl-[acp]; But-2-enoyl-[acyl-carrier protein]; (3R)-3-Hydroxybutanoyl-[acyl-carrier protein]; (3R)-3-Hydroxydecanoyl-[acyl-carrier protein]; (3R)-3-Hydroxyoctanoyl-[acyl-carrier protein]; (3R)-3-Hydroxypalmitoyl-[acyl-carrier protein]; (3R)-3-Hydroxytetradecanoyl-[acyl-carrier protein]; Dodecanoyl-[acyl-carrier protein]; Acetoacetyl-[acp]; Butyryl-[acp]; 3-Oxohexanoyl-[acp]; (3R)-3-Hydroxyhexanoyl-[acyl-carrier protein]; trans-Hex-2-enoyl-[acp]; Hexanoyl-[acp]; 3-Oxooctanoyl-[acp]; trans-Oct-2-enoyl-[acp]; Octanoyl-[acp]; 3-Oxodecanoyl-[acp]; trans-Dec-2-enoyl-[acp]; Decanoyl-[acp]; 3-Oxododecanoyl-[acp]; (3R)-3-Hydroxydodecanoyl-[acyl-carrier protein]; trans-Dodec-2-enoyl-[acp]; 3-Oxotetradecanoyl-[acp]; trans-Tetradec-2-enoyl-[acp]; Tetradecanoyl-[acp]; 3-Oxohexadecanoyl-[acp]; trans-Hexadec-2-enoyl-[acp]; Hexadecanoyl-[acp]; Octanoic acid; Tetradecanoic acid; (9Z)-Hexadecenoic acid; 3-Oxostearoyl-[acp]; (3R)-3-Hydroxyoctadecanoyl-[acyl-carrier protein]; (2E)-Octadecenoyl-[acp]; Hexadecenoyl-[acyl-carrier protein]; Long-chain acyl-[acyl-carrier protein]; n-7 Unsaturated acyl-[acyl-carrier protein]

Modules complete in this genome:
  beta-Oxidation, acyl-CoA synthesis (M00086)
  Fatty acid biosynthesis, initiation (M00082)

Related pathways:
  Citrate cycle (TCA cycle); Fatty acid degradation; beta-Alanine metabolism; Glycerolipid metabolism; Glycerophospholipid metabolism; Pyruvate metabolism; Lipoic acid metabolism
